GCA_000018045.1 (dienerlab/2026_strain_course): ethanol degradation II
Organism: an organism or community that the file does not name
44 reactions and 21 genes.

reaction | equation | compartment | EC | gene rule | PMID
rxn00196_c0: 2,5-dioxopentanoate:NADP+ 5-oxidoreductase | H2O + NADP + 2,5-Dioxopentanoate ⇌ 2 H+ + NADPH + 2-Oxoglutarate | cytosol | 1.2.1.3 | CP000822_1_1101 or CP000822_1_1206 or CP000822_1_1231 or CP000822_1_1289 or CP000822_1_2136 or CP000822_1_3325 or CP000822_1_3338 or CP000822_1_3857 or CP000822_1_4186 | -
rxn00543_c0: Ethanol:NAD+ oxidoreductase | NAD + Ethanol ⇌ H+ + NADH + Acetaldehyde | cytosol | 1.1.1.1 | CP000822_1_1101 or CP000822_1_1211 or CP000822_1_2578 or CP000822_1_284 or CP000822_1_3465 or CP000822_1_4187 | -
rxn00506_c0: Acetaldehyde:NAD+ oxidoreductase | H2O + NAD + Acetaldehyde → 2 H+ + NADH + Acetate | cytosol | 1.2.1.3 | CP000822_1_1101 or CP000822_1_1206 or CP000822_1_1231 or CP000822_1_1289 or CP000822_1_2136 or CP000822_1_3325 or CP000822_1_3338 or CP000822_1_3857 or CP000822_1_4186 | -
rxn00175_c0: Acetate:CoA ligase (AMP-forming) | ATP + CoA + Acetate → PPi + H+ + AMP + Acetyl-CoA | cytosol | 6.2.1.1 | CP000822_1_2346 or CP000822_1_3175 | -
rxn00226_c0: ATP:acetate adenylyltransferase | ATP + Acetate → PPi + Acetyl adenylate | cytosol | 6.2.1.1 | CP000822_1_2346 or CP000822_1_3175 | -
rxn00176_c0: acetyl adenylate:CoA acetyltransferase | CoA + Acetyl adenylate → H+ + AMP + Acetyl-CoA | cytosol | 6.2.1.1 | CP000822_1_2346 or CP000822_1_3175 | -
rxn00653_c0: 3-aminopropanal:NAD+ oxidoreductase | 2 H+ + NADH + beta-Alanine ⇌ H2O + NAD + 3-Aminopropanal | cytosol | 1.2.1.3 | CP000822_1_1101 or CP000822_1_1206 or CP000822_1_1231 or CP000822_1_1289 or CP000822_1_2136 or CP000822_1_3325 or CP000822_1_3338 or CP000822_1_3857 or CP000822_1_4186 | -
rxn00763_c0: Glycerol:NAD+ oxidoreductase | NAD + Glycerol ⇌ H+ + NADH + D-Glyceraldehyde | cytosol | 1.1.1.1 | CP000822_1_1101 or CP000822_1_1211 or CP000822_1_2279 or CP000822_1_2480 or CP000822_1_2578 or CP000822_1_284 or CP000822_1_336 or CP000822_1_3465 or CP000822_1_3654 or CP000822_1_3664 or CP000822_1_4187 | -
rxn01286_c0: D-Glyceraldehyde:NAD+ oxidoreductase | H2O + NAD + D-Glyceraldehyde → 2 H+ + NADH + Glycerate | cytosol | 1.2.1.3 | CP000822_1_1101 or CP000822_1_1206 or CP000822_1_1231 or CP000822_1_1289 or CP000822_1_2136 or CP000822_1_3325 or CP000822_1_3338 or CP000822_1_3857 or CP000822_1_4186 | -
rxn01459_c0: 4-Aminobutyraldehyde:NAD+ oxidoreductase | H2O + NADP + 4-Aminobutanal → 2 H+ + NADPH + GABA | cytosol | 1.2.1.3 | CP000822_1_1101 or CP000822_1_1206 or CP000822_1_1231 or CP000822_1_1289 or CP000822_1_2136 or CP000822_1_3325 or CP000822_1_3338 or CP000822_1_3857 or CP000822_1_4186 | -
rxn01530_c0: Retinol:NAD+ oxidoreductase | NAD + Retinol ⇌ H+ + NADH + Retinal | cytosol | 1.1.1.1 | CP000822_1_1101 or CP000822_1_1211 or CP000822_1_2578 or CP000822_1_284 or CP000822_1_3465 or CP000822_1_4187 | -
rxn01608_c0: (R)-Mevalonate:NAD+ oxidoreductase | NADH + Mevaldate → NAD + Mevalonic acid | cytosol | 1.1.1.1 | CP000822_1_1101 or CP000822_1_1211 or CP000822_1_2578 or CP000822_1_284 or CP000822_1_3465 or CP000822_1_4187 | -
rxn01710_c0: Propane-1,3-diol:NAD+ 1-oxidoreductase | H+ + NADH + Propanal ⇌ NAD + Optal | cytosol | 1.1.1.1 | CP000822_1_1101 or CP000822_1_1211 or CP000822_1_2578 or CP000822_1_284 or CP000822_1_3465 or CP000822_1_4187 | -
rxn01851_c0: 4-aminobutanal:NAD+ 1-oxidoreductase | H2O + NAD + 4-Aminobutanal → 2 H+ + NADH + GABA | cytosol | 1.2.1.3 | CP000822_1_1101 or CP000822_1_1206 or CP000822_1_1231 or CP000822_1_1289 or CP000822_1_2136 or CP000822_1_3325 or CP000822_1_3338 or CP000822_1_3857 or CP000822_1_4186 | -
rxn01902_c0: Phenylethylalcohol:NAD+ oxidoreductase | NAD + 2-phenylethanol ⇌ H+ + NADH + alpha-Tolualdehyde | cytosol | 1.1.1.1 | CP000822_1_1101 or CP000822_1_1211 or CP000822_1_2578 or CP000822_1_284 or CP000822_1_3465 or CP000822_1_4187 | -
rxn01937_c0: Indole-3-acetaldehyde:NAD+ oxidoreductase | H2O + NAD + Indoleacetaldehyde ⇌ 2 H+ + NADH + Indoleacetate | cytosol | 1.2.1.3 | CP000822_1_1101 or CP000822_1_1206 or CP000822_1_1231 or CP000822_1_1289 or CP000822_1_2136 or CP000822_1_3325 or CP000822_1_3338 or CP000822_1_3857 or CP000822_1_4186 | -
rxn02106_c0: 2-Propyn-1-al:NAD+ oxidoreductase | H2O + NAD + 2-Propyn-1-al ⇌ 2 H+ + NADH + Propynoate | cytosol | 1.2.1.3 | CP000822_1_1101 or CP000822_1_1206 or CP000822_1_1231 or CP000822_1_1289 or CP000822_1_2136 or CP000822_1_3325 or CP000822_1_3338 or CP000822_1_3857 or CP000822_1_4186 | -
rxn02122_c0: D-Glucuronolactone:NAD+ oxidoreductase | 2 H2O + NAD + Glucurone → 3 H+ + NADH + D-Glucarate | cytosol | 1.2.1.3 | CP000822_1_1101 or CP000822_1_1206 or CP000822_1_1231 or CP000822_1_1289 or CP000822_1_2136 or CP000822_1_3325 or CP000822_1_3338 or CP000822_1_3857 or CP000822_1_4186 | -
rxn02350_c0: 4-Trimethylammoniobutanal:NAD+ 1-oxidoreductase | H2O + NAD + 4-Trimethylammoniobutanal ⇌ 2 H+ + NADH + gamma-butyrobetaine | cytosol | 1.2.1.3 | CP000822_1_1101 or CP000822_1_1206 or CP000822_1_1231 or CP000822_1_1289 or CP000822_1_2136 or CP000822_1_3325 or CP000822_1_3338 or CP000822_1_3857 or CP000822_1_4186 | -
rxn02364_c0: 3,4-Dihydroxyphenylacetaldehyde:NAD+ oxidoreductase | H2O + NAD + Protocatechuatealdehyde ⇌ 2 H+ + NADH + Homoprotocatechuate | cytosol | 1.2.1.3 | CP000822_1_1101 or CP000822_1_1206 or CP000822_1_1231 or CP000822_1_1289 or CP000822_1_2136 or CP000822_1_3325 or CP000822_1_3338 or CP000822_1_3857 or CP000822_1_4186 | -
rxn02729_c0: (S)-Methylmalonate semialdehyde:NAD+ oxidoreductase | H2O + NAD + 3-Oxo-2-methylpropanoate ⇌ 2 H+ + NADH + Methylmalonate | cytosol | 1.2.1.3 | CP000822_1_1101 or CP000822_1_1206 or CP000822_1_1231 or CP000822_1_1289 or CP000822_1_2136 or CP000822_1_3325 or CP000822_1_3338 or CP000822_1_3857 or CP000822_1_4186 | -
rxn02853_c0: Imidazole acetaldehyde:NAD+ oxidoreductase | H2O + NAD + Imidazole acetaldehyde ⇌ 2 H+ + NADH + 4-Imidazoleacetate | cytosol | 1.2.1.3 | CP000822_1_1101 or CP000822_1_1206 or CP000822_1_1231 or CP000822_1_1289 or CP000822_1_2136 or CP000822_1_3325 or CP000822_1_3338 or CP000822_1_3857 or CP000822_1_4186 | -
rxn02996_c0: 4-Hydroxyphenylethanol:NAD+ oxidoreductase | NAD + Tyrosol ⇌ H+ + NADH + 4-Hydroxyphenylacetaldehyde | cytosol | 1.1.1.1 | CP000822_1_1101 or CP000822_1_1211 or CP000822_1_2578 or CP000822_1_284 or CP000822_1_3465 or CP000822_1_4187 | -
rxn03282_c0: rxn03282 | NAD + 5beta-Cholestane-3alpha,7alpha,26-triol ⇌ H+ + NADH + 3alpha,7alpha-Dihydroxy-5beta-cholestan-26-al | cytosol | 1.1.1.1 | CP000822_1_1101 or CP000822_1_1211 or CP000822_1_2578 or CP000822_1_284 or CP000822_1_3465 or CP000822_1_4187 | -
rxn03106_c0: 3alpha,7alpha-Dihydroxy-5beta-cholestan-26-al:NAD+ oxidoreductase | H2O + NAD + 3alpha,7alpha-Dihydroxy-5beta-cholestan-26-al ⇌ 2 H+ + NADH + 3alpha,7alpha-Dihydroxy-5beta-cholestanate | cytosol | 1.2.1.3 | CP000822_1_1101 or CP000822_1_1206 or CP000822_1_1231 or CP000822_1_1289 or CP000822_1_2136 or CP000822_1_3325 or CP000822_1_3338 or CP000822_1_3857 or CP000822_1_4186 | -
rxn03333_c0: 3,4-Dihydroxyphenylethyleneglycol:NAD+ oxidoreductase | NAD + 3,4-Dihydroxyphenylethyleneglycol ⇌ H+ + NADH + 3,4-Dihydroxymandelaldehyde | cytosol | 1.1.1.1 | CP000822_1_1101 or CP000822_1_1211 or CP000822_1_2578 or CP000822_1_284 or CP000822_1_3465 or CP000822_1_4187 | -
rxn03335_c0: 3,4-Dihydroxymandelaldehyde:NAD+ oxidoreductase | H2O + NAD + 3,4-Dihydroxymandelaldehyde ⇌ 2 H+ + NADH + Dihydroxymandelic acid | cytosol | 1.2.1.3 | CP000822_1_1101 or CP000822_1_1206 or CP000822_1_1231 or CP000822_1_1289 or CP000822_1_2136 or CP000822_1_3325 or CP000822_1_3338 or CP000822_1_3857 or CP000822_1_4186 | -
rxn03343_c0: 3-Methoxy-4-hydroxyphenylglycolaldehyde:NAD+ oxidoreductase | H2O + NAD + 3-Methoxy-4-hydroxyphenylglycolaldehyde ⇌ 2 H+ + NADH + Vanillylmandelic acid | cytosol | 1.2.1.3 | CP000822_1_1101 or CP000822_1_1206 or CP000822_1_1231 or CP000822_1_1289 or CP000822_1_2136 or CP000822_1_3325 or CP000822_1_3338 or CP000822_1_3857 or CP000822_1_4186 | -
rxn03354_c0: 5-Hydroxyindoleacetaldehyde:NAD+ oxidoreductase | H2O + NAD + 5-Hydroxyindoleacetaldehyde ⇌ 2 H+ + NADH + 5-Hydroxyindoleacetate | cytosol | 1.2.1.3 | CP000822_1_1101 or CP000822_1_1206 or CP000822_1_1231 or CP000822_1_1289 or CP000822_1_2136 or CP000822_1_3325 or CP000822_1_3338 or CP000822_1_3857 or CP000822_1_4186 | -
rxn03423_c0: N4-Acetylaminobutanal:NAD+ oxidoreductase | H2O + NAD + N4-Acetylaminobutanal ⇌ 2 H+ + NADH + 4-Acetamidobutanoate | cytosol | 1.2.1.3 | CP000822_1_1101 or CP000822_1_1206 or CP000822_1_1231 or CP000822_1_1289 or CP000822_1_2136 or CP000822_1_3325 or CP000822_1_3338 or CP000822_1_3857 or CP000822_1_4186 | -
rxn03598_c0: Chloroacetaldehyde:NAD+ oxidoreductase | H2O + NAD + 2-Chloroethanal ⇌ 2 H+ + NADH + Chloroacetic acid | cytosol | 1.2.1.4 | CP000822_1_1101 or CP000822_1_1206 or CP000822_1_1231 or CP000822_1_1289 or CP000822_1_2136 or CP000822_1_3338 or CP000822_1_3857 or CP000822_1_4186 | -
rxn03955_c0: 3-Methylbutanol:NAD(P) oxidoreductase | NAD + Isoamyl alcohol ⇌ H+ + NADH + 3-Methylbutanal | cytosol | 1.1.1.1 | CP000822_1_1101 or CP000822_1_1211 or CP000822_1_2578 or CP000822_1_284 or CP000822_1_3465 or CP000822_1_4187 | -
rxn04234_c0: Aldehyde:NAD+ oxidoreductase | H2O + NAD + Perillaldehyde ⇌ 2 H+ + NADH + Perillic acid | cytosol | 1.2.1.3 | CP000822_1_1101 or CP000822_1_1206 or CP000822_1_1231 or CP000822_1_1289 or CP000822_1_2136 or CP000822_1_3325 or CP000822_1_3338 or CP000822_1_3857 or CP000822_1_4186 | -
rxn04726_c0: 1-hydroxymethylnaphthalene:NAD+ oxidoreductase | NAD + 1-Naphthalenemethanol ⇌ H+ + NADH + 1-Naphthaldehyde | cytosol | 1.1.1.1 | CP000822_1_1101 or CP000822_1_1211 or CP000822_1_2578 or CP000822_1_284 or CP000822_1_3465 or CP000822_1_4187 | -
rxn04736_c0: (2-naphthyl)methanol:NAD+ oxidoreductase | NAD + (2-Naphthyl)methanol ⇌ H+ + NADH + 2-Naphthaldehyde | cytosol | 1.1.1.1 | CP000822_1_1101 or CP000822_1_1211 or CP000822_1_2578 or CP000822_1_284 or CP000822_1_3465 or CP000822_1_4187 | -
rxn04908_c0: Trichloroethanol:NAD+ oxidoreductase | H+ + NADH + Chloral hydrate → H2O + NAD + Trichloroethanol | cytosol | 1.1.1.1 | CP000822_1_1101 or CP000822_1_1211 or CP000822_1_2578 or CP000822_1_284 or CP000822_1_3465 or CP000822_1_4187 | -
rxn09975_c0: 1-octanal dehydrogenase (NAD+) | H2O + NAD + octanal ⇌ 2 H+ + NADH + octanoate | cytosol | 1.2.1.3 | CP000822_1_1101 or CP000822_1_1206 or CP000822_1_1231 or CP000822_1_1289 or CP000822_1_2136 or CP000822_1_3325 or CP000822_1_3338 or CP000822_1_3857 or CP000822_1_4186 | -
rxn19124_c0: fatty aldehyde dehydrogenase | H2O + NAD + 1-Octanal ⇌ 2 H+ + NADH + octanoate | cytosol | 1.2.1.3 | CP000822_1_1101 or CP000822_1_1206 or CP000822_1_1231 or CP000822_1_1289 or CP000822_1_2136 or CP000822_1_3325 or CP000822_1_3338 or CP000822_1_3857 or CP000822_1_4186 | -
rxn11809_c0: alcophosphamide:NAD+ oxidoreductase | H+ + NADH + Aldophosphamide ⇌ NAD + Alcophosphamide | cytosol | 1.1.1.1 | CP000822_1_1101 or CP000822_1_1211 or CP000822_1_2578 or CP000822_1_284 or CP000822_1_3465 or CP000822_1_4187 | -
rxn11834_c0: 2-phenyl-1,3-propanediol monocarbamate:NAD+ oxidoreductase | NAD + 2-Phenyl-1,3-propanediol monocarbamate ⇌ H+ + NADH + 3-Carbamoyl-2-phenylpropionaldehyde | cytosol | 1.1.1.1 | CP000822_1_1101 or CP000822_1_1211 or CP000822_1_2578 or CP000822_1_284 or CP000822_1_3465 or CP000822_1_4187 | -
rxn11838_c0: 4-hydroxy-5-phenyltetrahydro-1,3-oxazin-2-one:NAD+ oxidoreductase | NAD + 4-Hydroxy-5-phenyltetrahydro-1,3-oxazin-2-one ⇌ H+ + NADH + 5-Phenyl-1,3-oxazinane-2,4-dione | cytosol | 1.1.1.1 | CP000822_1_1101 or CP000822_1_1211 or CP000822_1_2578 or CP000822_1_284 or CP000822_1_3465 or CP000822_1_4187 | -
rxn14054_c0: trans-3-Chloro-2-propene-1-ol:NAD+ oxidoreductase | NAD + trans-3-Chloro-2-propene-1-ol ⇌ H+ + NADH + 3-Chloroallyl aldehyde | cytosol | 1.1.1.1 | CP000822_1_1101 or CP000822_1_1211 or CP000822_1_2578 or CP000822_1_284 or CP000822_1_3465 or CP000822_1_4187 | -
rxn14089_c0: cis-3-Chloro-2-propene-1-ol:NAD+ oxidoreductase | NAD + cis-3-Chloro-2-propene-1-ol ⇌ H+ + NADH + cis-3-Chloroallyl aldehyde | cytosol | 1.1.1.1 | CP000822_1_1101 or CP000822_1_1211 or CP000822_1_2578 or CP000822_1_284 or CP000822_1_3465 or CP000822_1_4187 | -
rxn33160_c0: 3-Butyn-1-al:NAD+ oxidoreductase | H2O + NAD + 3-Butyn-1-al ⇌ 2 H+ + NADH + 3-Butynoate | cytosol | 1.2.1.3 | CP000822_1_1101 or CP000822_1_1206 or CP000822_1_1231 or CP000822_1_1289 or CP000822_1_2136 or CP000822_1_3325 or CP000822_1_3338 or CP000822_1_3857 or CP000822_1_4186 | -

Genes: CP000822_1_2346, CP000822_1_3175, CP000822_1_1101, CP000822_1_1206, CP000822_1_1231, CP000822_1_1289, CP000822_1_2136, CP000822_1_3325, CP000822_1_3338, CP000822_1_3857, CP000822_1_4186, CP000822_1_1211, CP000822_1_2578, CP000822_1_284, CP000822_1_3465, CP000822_1_4187, CP000822_1_2279, CP000822_1_2480, CP000822_1_336, CP000822_1_3654, CP000822_1_3664